Pathway: Nucleotide metabolism - Elusimicrobium minutum
KEGG pathway emi01232
Organism: Elusimicrobium minutum (Prokaryotes > Bacteria > Elusimicrobiota > Elusimicrobium)
Derived from the reference map by orthology, which does not show that the pathway is active here.
Class: Pathway map

[Guanine ribonucleotide biosynthesis, IMP => GDP,GTP (module M00050, complete in this genome)]
Step 1: IMP => Xanthosine 5'-phosphate. IMP + NAD+ + H2O <=> Xanthosine 5'-phosphate + NADH + H+ (R01130, EC 1.1.1.205). Catalysed by IMP dehydrogenase: Emin_0288.
Step 2: Xanthosine 5'-phosphate => GMP. ATP + Xanthosine 5'-phosphate + Ammonia <=> AMP + Diphosphate + GMP (R01230, EC 6.3.5.2). Catalysed by GMP synthase (glutamine-hydrolysing): Emin_0769. Alternatively: ATP + Xanthosine 5'-phosphate + L-Glutamine + H2O <=> AMP + Diphosphate + GMP + L-Glutamate (R01231, EC 6.3.5.2). Catalysed by GMP synthase (glutamine-hydrolysing): Emin_0769.
Step 3: GMP <=> GDP. ATP + GMP <=> ADP + GDP (R00332, EC 2.7.4.8). Catalysed by guanylate kinase: Emin_0837.
Step 4: GDP <=> GTP. ATP + GDP <=> ADP + GTP (R00330, EC 2.7.4.6). Catalysed by nucleoside-diphosphate kinase: Emin_1527.

[Pyrimidine ribonucleotide biosynthesis, UMP => UDP/UTP,CDP/CTP (module M00052, complete in this genome)]
Step 1: UMP <=> UDP. ATP + UMP <=> ADP + UDP (R00158, EC 2.7.4.22). Catalysed by uridylate kinase: Emin_0707.
Step 2: UDP <=> UTP. ATP + UDP <=> ADP + UTP (R00156, EC 2.7.4.6). Catalysed by nucleoside-diphosphate kinase: Emin_1527.
Step 3: UTP => CTP. ATP + UTP + Ammonia <=> ADP + Orthophosphate + CTP (R00571, EC 6.3.4.2). Catalysed by CTP synthase: Emin_0904. Alternatively: ATP + UTP + L-Glutamine + H2O <=> ADP + Orthophosphate + CTP + L-Glutamate (R00573, EC 6.3.4.2). Catalysed by CTP synthase: Emin_0904.
Step 4: CTP <=> CDP. ATP + CDP <=> ADP + CTP (R00570, EC 2.7.4.6). Catalysed by nucleoside-diphosphate kinase: Emin_1527.

[Adenine ribonucleotide biosynthesis, IMP => ADP,ATP (module M00049, complete in this genome)]
Step 1: IMP => N6-(1,2-Dicarboxyethyl)-AMP. GTP + IMP + L-Aspartate <=> GDP + Orthophosphate + N6-(1,2-Dicarboxyethyl)-AMP (R01135, EC 6.3.4.4). Catalysed by adenylosuccinate synthase: Emin_1359.
Step 2: N6-(1,2-Dicarboxyethyl)-AMP => AMP. N6-(1,2-Dicarboxyethyl)-AMP <=> Fumarate + AMP (R01083, EC 4.3.2.2). Catalysed by adenylosuccinate lyase: Emin_1360.
Step 3: AMP <=> ADP. ATP + AMP <=> 2 ADP (R00127, EC 2.7.4.3). Catalysed by adenylate kinase: Emin_1398.
Step 4: ADP <=> ATP. ATP + NDP <=> ADP + Nucleoside triphosphate (R00331, EC 2.7.4.6). Catalysed by nucleoside-diphosphate kinase: Emin_1527.

[Pyrimidine deoxyribonucleotide biosynthesis, UDP => dTTP (module M00938, partly present)]
Step 1: UDP <=> dUDP. Reaction R02018. No gene is listed for this step.
Step 2: dUDP <=> dUTP. ATP + dUDP <=> ADP + dUTP (R02331, EC 2.7.4.6). Catalysed by nucleoside-diphosphate kinase: Emin_1527.
Step 3: dUTP => dUMP. dUTP + H2O <=> dUMP + Diphosphate (R02100, EC 3.6.1.23). Catalysed by dUTP diphosphatase: Emin_0554.
Step 4: dUMP => dTMP. 5,10-Methylenetetrahydrofolate + dUMP + NADPH + H+ <=> Tetrahydrofolate + dTMP + NADP+ (R06613, EC 2.1.1.148). Catalysed by thymidylate synthase (FAD): Emin_0062.
Step 5: dTMP => dTDP. ATP + dTMP <=> ADP + dTDP (R02094, EC 2.7.4.9). Catalysed by dTMP kinase: Emin_1461.
Step 6: dTDP <=> dTTP. ATP + dTDP <=> ADP + dTTP (R02093, EC 2.7.4.6). Catalysed by nucleoside-diphosphate kinase: Emin_1527.

[Deoxyribonucleotide biosynthesis, ADP/GDP/CDP/UDP => dATP/dGTP/dCTP/dUTP (module M00053, partly present)]
Step 1: ADP => dADP. Reaction R02017. No gene is listed for this step.
Step 2: dADP <=> dATP. ATP + dADP <=> ADP + dATP (R01137, EC 2.7.4.6). Catalysed by nucleoside-diphosphate kinase: Emin_1527.
Step 3: New starting compound: GDP => dGDP. Reaction R02019. No gene is listed for this step.
Step 4: dGDP <=> dGTP. ATP + dGDP <=> ADP + dGTP (R01857, EC 2.7.4.6). Catalysed by nucleoside-diphosphate kinase: Emin_1527.
Step 5: New starting compound: CDP => dCDP. Reaction R02024. No gene is listed for this step.
Step 6: dCDP <=> dCTP. ATP + dCDP <=> ADP + dCTP (R02326, EC 2.7.4.6). Catalysed by nucleoside-diphosphate kinase: Emin_1527.
Step 7: New starting compound: UDP <=> dUDP. Reaction R02018. No gene is listed for this step.
Step 8: dUDP <=> dUTP. Reaction R02331 (Emin_1527), as in step 2 of module M00938.

[Guanine ribonucleotide degradation, GMP => Urate (module M00959, partly present)]
Step 1: GMP => Guanosine. Reaction R01227. No gene is listed for this step.
Step 2: Guanosine <=> Guanine. Guanosine + Orthophosphate <=> Guanine + alpha-D-Ribose 1-phosphate (R02147, EC 2.4.2.1). Catalysed by purine-nucleoside phosphorylase: Emin_0630; purine-nucleoside/S-methyl-5'-thioadenosine phosphorylase / adenosine deaminase: Emin_0279.
Step 3: Guanine => Xanthine. Guanine + H2O <=> Xanthine + Ammonia (R01676, EC 3.5.4.3). Catalysed by guanine deaminase: Emin_0107.
Step 4: Xanthine => Urate. Reaction R02103 or R02107. No gene is listed for this step.

[Further reactions]
Adenosine => Inosine. Adenosine + H2O <=> Inosine + Ammonia (R01560, EC 3.5.4.4). Catalysed by adenosine deaminase: Emin_1162; purine-nucleoside/S-methyl-5'-thioadenosine phosphorylase / adenosine deaminase: Emin_0279.
Inosine <=> Hypoxanthine. Inosine + Orthophosphate <=> Hypoxanthine + alpha-D-Ribose 1-phosphate (R01863, EC 2.4.2.1). Catalysed by purine-nucleoside phosphorylase: Emin_0630; purine-nucleoside/S-methyl-5'-thioadenosine phosphorylase / adenosine deaminase: Emin_0279.
Adenine <=> AMP. AMP + Diphosphate <=> Adenine + 5-Phospho-alpha-D-ribose 1-diphosphate (R00190, EC 2.4.2.7). Catalysed by adenine phosphoribosyltransferase: Emin_0781.
Hypoxanthine => IMP. IMP + Diphosphate <=> Hypoxanthine + 5-Phospho-alpha-D-ribose 1-diphosphate (R01132, EC 2.4.2.8). Catalysed by hypoxanthine phosphoribosyltransferase: Emin_1323.
GMP => IMP. IMP + Ammonia + NADP+ <=> GMP + NADPH + H+ (R01134, EC 1.7.1.7). Catalysed by GMP reductase: Emin_1029.
dGTP => Deoxyguanosine. dGTP + H2O <=> Deoxyguanosine + Triphosphate (R01856, EC 3.1.5.1). Catalysed by dGTPase: Emin_0105.
Deoxyguanosine <=> Guanine. Deoxyguanosine + Orthophosphate <=> Guanine + 2-Deoxy-D-ribose 1-phosphate (R01969, EC 2.4.2.1). Catalysed by purine-nucleoside phosphorylase: Emin_0630.
Guanine => GMP. GMP + Diphosphate <=> Guanine + 5-Phospho-alpha-D-ribose 1-diphosphate (R01229, EC 2.4.2.8). Catalysed by hypoxanthine phosphoribosyltransferase: Emin_1323.
dGMP <=> dGDP. ATP + dGMP <=> ADP + dGDP (R02090, EC 2.7.4.8). Catalysed by guanylate kinase: Emin_0837.
Uracil => UMP. UMP + Diphosphate <=> Uracil + 5-Phospho-alpha-D-ribose 1-diphosphate (R00966, EC 2.4.2.9). Catalysed by pyrimidine operon attenuation protein / uracil phosphoribosyltransferase: Emin_0724.
CMP <=> CDP. ATP + CMP <=> ADP + CDP (R00512, EC 2.7.4.25). Catalysed by CMP/dCMP kinase: Emin_0544.
dCMP => dUMP. dCMP + H2O <=> dUMP + Ammonia (R01663, EC 3.5.4.12). Catalysed by dCMP deaminase: Emin_1174.
dUMP => dUDP. ATP + dUMP <=> ADP + dUDP (R02098, EC 2.7.4.9). Catalysed by dTMP kinase: Emin_1461.
Deoxyuridine => dUMP. ATP + Deoxyuridine <=> ADP + dUMP (R02099, EC 2.7.1.21). Catalysed by thymidine kinase: Emin_1019.
dCMP <=> dCDP. ATP + dCMP <=> ADP + dCDP (R01665, EC 2.7.4.25). Catalysed by CMP/dCMP kinase: Emin_0544.
Thymidine => dTMP. ATP + Thymidine <=> ADP + dTMP (R01567, EC 2.7.1.21). Catalysed by thymidine kinase: Emin_1019.
dTTP => dTMP. dTTP + H2O <=> dTMP + Diphosphate (R11323, EC 3.6.1.-). Catalysed by nucleoside triphosphate pyrophosphatase: Emin_0602.
Adenosine <=> Adenine. Adenosine + Orthophosphate <=> Adenine + alpha-D-Ribose 1-phosphate (R01561, EC 2.4.2.1). Catalysed by purine-nucleoside phosphorylase: Emin_0630; purine-nucleoside/S-methyl-5'-thioadenosine phosphorylase / adenosine deaminase: Emin_0279.
Xanthine => Xanthosine 5'-phosphate. Xanthosine 5'-phosphate + Diphosphate <=> Xanthine + 5-Phospho-alpha-D-ribose 1-diphosphate (R02142, EC 2.4.2.8). Catalysed by hypoxanthine phosphoribosyltransferase: Emin_1323.
Xanthosine <=> Xanthine. Xanthosine + Orthophosphate <=> Xanthine + alpha-D-Ribose 1-phosphate (R02297, EC 2.4.2.1). Catalysed by purine-nucleoside phosphorylase: Emin_0630.
ATP => dATP. ATP + Formate <=> dATP + CO2 + H2O (R11634, EC 1.1.98.6). Catalysed by ribonucleoside-triphosphate reductase (formate): Emin_1054, Emin_1190.
GTP => dGTP. GTP + Formate <=> dGTP + CO2 + H2O (R11633, EC 1.1.98.6). Catalysed by ribonucleoside-triphosphate reductase (formate): Emin_1054, Emin_1190.
UTP => UMP. UTP + H2O <=> UMP + Diphosphate (R00662, EC 3.6.1.-). Catalysed by nucleoside triphosphate pyrophosphatase: Emin_0602.
UTP => dUTP. UTP + Formate <=> dUTP + CO2 + H2O (R11635, EC 1.1.98.6). Catalysed by ribonucleoside-triphosphate reductase (formate): Emin_1054, Emin_1190.
CTP => CMP. CTP + H2O <=> CMP + Diphosphate (R00515, EC 3.6.1.-). Catalysed by nucleoside triphosphate pyrophosphatase: Emin_0602.
CTP => dCTP. CTP + Formate <=> dCTP + CO2 + H2O (R11636, EC 1.1.98.6). Catalysed by ribonucleoside-triphosphate reductase (formate): Emin_1054, Emin_1190.
XTP => Xanthosine 5'-phosphate. XTP + H2O <=> Xanthosine 5'-phosphate + Diphosphate (R02720, EC 3.6.1.66). Catalysed by XTP/dITP diphosphohydrolase: Emin_1305.
dIDP <=> dITP. ATP + dIDP <=> ADP + dITP (R03530, EC 2.7.4.6). Catalysed by nucleoside-diphosphate kinase: Emin_1527.
dITP => 2'-Deoxyinosine 5'-phosphate. dITP + H2O <=> 2'-Deoxyinosine 5'-phosphate + Diphosphate (R03531, EC 3.6.1.66). Catalysed by XTP/dITP diphosphohydrolase: Emin_1305.
Deoxyinosine <=> Hypoxanthine. Deoxyinosine + Orthophosphate <=> Hypoxanthine + 2-Deoxy-D-ribose 1-phosphate (R02748, EC 2.4.2.1). Catalysed by purine-nucleoside phosphorylase: Emin_0630.
IDP <=> ITP. ATP + IDP <=> ADP + ITP (R00722, EC 2.7.4.6). Catalysed by nucleoside-diphosphate kinase: Emin_1527.
dAMP <=> dADP. ATP + dAMP <=> ADP + dADP (R01547, EC 2.7.4.3). Catalysed by adenylate kinase: Emin_1398.
Deoxyadenosine => Deoxyinosine. Deoxyadenosine + H2O <=> Deoxyinosine + Ammonia (R02556, EC 3.5.4.4). Catalysed by adenosine deaminase: Emin_1162.
Deoxyadenosine <=> Adenine. Deoxyadenosine + Orthophosphate <=> Adenine + 2-Deoxy-D-ribose 1-phosphate (R02557, EC 2.4.2.1). Catalysed by purine-nucleoside phosphorylase: Emin_0630.

[Modules complete in this genome]
Adenine ribonucleotide biosynthesis, IMP => ADP,ATP (M00049)
Guanine ribonucleotide biosynthesis, IMP => GDP,GTP (M00050)
Pyrimidine ribonucleotide biosynthesis, UMP => UDP/UTP,CDP/CTP (M00052)
